Pathway: Vancomycin resistance - Polaribacter sp. MED152
KEGG pathway pom01502
Organism: Polaribacter sp. MED152 (Prokaryotes > Bacteria > Bacteroidota > Polaribacter)
Projected from a reference pathway through KEGG orthologs, so not all of it need apply to this organism.
Class: Human Diseases > Drug resistance: antimicrobial

Genes
* vanX (MED152_03330): D-ala-D-ala dipeptidase [K08641; EC 3.4.13.22]
* ddlA (MED152_12889): D-alanine-D-alanine ligase [K01921; EC 6.3.2.4]
* alr (MED152_07750): alanine racemase [K01775; EC 5.1.1.1]
* murF (MED152_05570): UDP-N-acetylmuramyl pentapeptide synthase [K01929; EC 6.3.2.10]
* mraY (MED152_06460): phospho-N-acetylmuramoyl-pentapeptide-transferase [K01000; EC 2.7.8.13]
* murG (MED152_06445): UDP-N-acetylglucosamine-N-acetylmuramyl-(pentapeptide) pyrophosphoryl-undecaprenol N-acetylglucosamine transferase [K02563; EC 2.4.1.227]
